Phosphotransferase system (PTS) - Staphylococcus aureus CA-347 (MRSA)
KEGG pathway sauc02060
Organism: Staphylococcus aureus CA-347 (MRSA) (Prokaryotes > Bacteria > Bacilli > Staphylococcus)
Derived from the reference map by orthology, which does not show that the pathway is active here.
Class: Environmental Information Processing > Membrane transport

## Interactions and regulation (reference wiring, genes placed by orthology)
  Key: -> activation, -| inhibition, => induced expression, =| repressed expression, --- binding, -+- dissociation, ..> indirect effect, -/- lost interaction, ... state change.
  ptsI -> ptsH (phosphorylation)
  ptsH -> crr; nagE; the complex of CA347_249 [malX] + crr; CA347_203 [scrA]/CA347_2460 [scrA]; the complex of treP + crr; the complex of lacE + lacF; mtlF/mtlA; the complex of CA347_253 [gatB] + CA347_254 [gatC] + CA347_252 [gatA]; the complex of CA347_342 [ulaA] + CA347_344 [ulaC] + CA347_343 [ulaB]; ptsG/glcB; manP (phosphorylation)
  crr is linked to D-Glucose 6-phosphate (relation type not given)
  ptsG/glcB is linked to D-Glucose 6-phosphate (relation type not given)
  nagE is linked to N-Acetyl-D-glucosamine 6-phosphate (relation type not given)
  The complex of CA347_249 [malX] + crr is linked to Maltose 6'-phosphate/D-Glucose 6-phosphate (relation type not given)
  CA347_203 [scrA]/CA347_2460 [scrA] is linked to Sucrose 6-phosphate (relation type not given)
  crr is linked to Arbutin 6-phosphate/Salicin 6-phosphate/6-Phospho-beta-D-glucosyl-(1,4)-D-glucose (relation type not given)
  crr is linked to N-Acetylmuramic acid 6-phosphate (relation type not given)
  The complex of treP + crr is linked to alpha,alpha'-Trehalose 6-phosphate (relation type not given)
  The complex of CA347_253 [gatB] + CA347_254 [gatC] + CA347_252 [gatA] is linked to Galactitol 1-phosphate (relation type not given)
  manP -> D-Mannose 6-phosphate (phosphorylation)
  mtlF/mtlA is linked to D-Mannitol 1-phosphate (relation type not given)
  The complex of lacE + lacF is linked to Lactose 6'-phosphate (relation type not given)
  The complex of CA347_342 [ulaA] + CA347_344 [ulaC] + CA347_343 [ulaB] is linked to L-Ascorbate 6-phosphate (relation type not given)
  ptsH -> fruA (phosphorylation)
  D-Glucose is linked to crr (relation type not given)
  pfkB is linked to beta-D-Fructose 1,6-bisphosphate (relation type not given)
  N-Acetyl-D-glucosamine is linked to nagE (relation type not given)
  Maltose/D-Glucose is linked to the complex of CA347_249 [malX] + crr (relation type not given)
  D-Glucose/D-Glucoside is linked to ptsG/glcB (relation type not given)
  Sucrose is linked to CA347_203 [scrA]/CA347_2460 [scrA] (relation type not given)
  Arbutin/Salicin/Cellobiose is linked to crr (relation type not given)
  alpha,alpha-Trehalose is linked to the complex of treP + crr (relation type not given)
  N-Acetylmuramate is linked to crr (relation type not given)
  Galactitol is linked to the complex of CA347_253 [gatB] + CA347_254 [gatC] + CA347_252 [gatA] (relation type not given)
  Lactose is linked to the complex of lacE + lacF (relation type not given)
  Mannitol is linked to mtlF/mtlA (relation type not given)
  D-Mannose -> manP (phosphorylation)
  Ascorbate is linked to the complex of CA347_342 [ulaA] + CA347_344 [ulaC] + CA347_343 [ulaB] (relation type not given)

## Genes
  pfkB (CA347_714): 1-phosphofructokinase [K00882; EC 2.7.1.56]
  CA347_2402: alpha-glucoside PTS system EIICB component [K02750; EC 2.7.1.208, 2.7.1.-]
  fruA (CA347_715): fructose PTS system EIIBC or EIIC component [K02770; EC 2.7.1.202]
  CA347_252: galactitol PTS system EIIA component [K02773; EC 2.7.1.200]
  CA347_253: galactitol PTS system EIIB component [K02774; EC 2.7.1.200]
  CA347_254: galactitol PTS system EIIC component [K02775]
  crr (CA347_1360): glucose-specific phosphotransferase enzyme IIA component [K02777; EC 2.7.1.-]
  ptsH (CA347_998): phosphocarrier protein HPr [K02784]
  lacF (CA347_2280): lactose PTS system EIIA component [K02786; EC 2.7.1.207]
  lacE (CA347_2279): lactose PTS system EIICB component [K02788; EC 2.7.1.207]
  CA347_249: maltose/glucose PTS system EIICB component [K02791; EC 2.7.1.199, 2.7.1.208]
  mtlF (CA347_2233): mannitol PTS system EIIA component [K02798; EC 2.7.1.197]
  mtlA (CA347_2231): mannitol PTS system EIICBA or EIICB component [K02800; EC 2.7.1.197]
  nagE (CA347_1716): PTS system, N-acetylglucosamine-specific IIBC component [K02804; EC 2.7.1.193]
  CA347_203: sucrose PTS system EIIBCA or EIIBC component [K02810; EC 2.7.1.211]
  CA347_2460: sucrose PTS system EIIBCA or EIIBC component [K02810; EC 2.7.1.211]
  treP (CA347_468): PTS system, trehalose-specific IIBC component [K02819; EC 2.7.1.201]
  CA347_344: ascorbate PTS system EIIA or EIIAB component [K02821; EC 2.7.1.194]
  CA347_343: ascorbate PTS system EIIB component [K02822; EC 2.7.1.194]
  CA347_342: ascorbate PTS system EIIC component [K03475]
  ptsI (CA347_999): phosphoenolpyruvate-protein phosphotransferase (PTS system enzyme I) [K08483; EC 2.7.3.9]
  ptsG (CA347_200): PTS system glucose-specific EIICBA component [K20118; EC 2.7.1.199]
  glcB (CA347_2612): PTS system glucoside-specific EIICBA component [K20118; EC 2.7.1.199]
  manP (CA347_2719): mannose PTS system EIIBCA component [K25814; EC 2.7.1.191]
